eco_can_v2 (matthewmoore1/Limonene-Project): Transport, periplasmatic
Organism: Escherichia coli str. K-12 substr. MG1655
7 reactions and 2 genes.
The model file names no subsystems; reactions are grouped by the subsystem or pathway that their identifiers have in BiGG, VMH, KEGG or MetaCyc, so a group may be only a fragment of its pathway.

1. L-alanine reversible transport via proton symport (periplasm)
   L-Alanine [periplasm] + H+ [periplasm] <=> L-Alanine [cytoplasm] + H+ [cytoplasm]

2. L-aspartate transport in via proton symport (periplasm) reversible
   L-Aspartate [periplasm] + H+ [periplasm] <=> L-Aspartate [cytoplasm] + H+ [cytoplasm]

3. cytidine transport in via proton symport, reversible (periplasm)
   Cytidine [periplasm] + H+ [periplasm] <=> Cytidine [cytoplasm] + H+ [cytoplasm]
   Genes: xapB [b2406]

4. glycine reversible transport via proton symport (periplasm)
   Glycine [periplasm] + H+ [periplasm] <=> Glycine [cytoplasm] + H+ [cytoplasm]

5. thymidine transport in via proton symport, reversible (periplasm)
   H+ [periplasm] + Thymidine [periplasm] <=> H+ [cytoplasm] + Thymidine [cytoplasm]
   Genes: xapB [b2406]

6. uracil transport in via proton symport, reversible (periplasm)
   H+ [periplasm] + Uracil [periplasm] <=> H+ [cytoplasm] + Uracil [cytoplasm]
   Genes: rutG [b1006]

7. uridine transport in via proton symport, reversible (periplasm)
   H+ [periplasm] + Uridine [periplasm] <=> H+ [cytoplasm] + Uridine [cytoplasm]
   Genes: xapB [b2406]

Genes: xapB, rutG